Glycerolipid metabolism - Pseudomonas sp. KU43P
KEGG pathway pskp00561
Organism: Pseudomonas sp. KU43P (Prokaryotes > Bacteria > other Gammaproteobacteria > Pseudomonas)
Genes are placed on KEGG's reference pathway by orthology. The organism may not use every step.
Only part of this genome's gene assignments is listed here.
Class: Metabolism > Lipid metabolism

## Reactions
* sn-Glycerol 3-phosphate => 1-Acyl-sn-glycerol 3-phosphate. sn-Glycerol 3-phosphate + Acyl-CoA <=> 1-Acyl-sn-glycerol 3-phosphate + CoA (R00851, EC 2.3.1.15). Catalysed by glycerol-3-phosphate O-acyltransferase: plsB (KU43P_11380).
* Glycerol => sn-Glycerol 3-phosphate. ATP + Glycerol <=> ADP + sn-Glycerol 3-phosphate (R00847, EC 2.7.1.30). Catalysed by glycerol kinase: glpK (KU43P_42270).
* Acyl phosphate + sn-Glycerol 3-phosphate => 1-Acyl-sn-glycerol 3-phosphate. Acyl phosphate + sn-Glycerol 3-phosphate <=> 1-Acyl-sn-glycerol 3-phosphate + Orthophosphate (R12241, EC 2.3.1.275). Catalysed by acyl phosphate:glycerol-3-phosphate acyltransferase: plsY (KU43P_48930).
* 1,2-Diacyl-sn-glycerol => Phosphatidate. ATP + 1,2-Diacyl-sn-glycerol <=> ADP + Phosphatidate (R02240, EC 2.7.1.107). Catalysed by diacylglycerol kinase (ATP): dgkA (KU43P_12640).
* D-Glycerate => 2-Phospho-D-glycerate. D-Glycerate + ATP <=> 2-Phospho-D-glycerate + ADP (R08572, EC 2.7.1.165). Catalysed by glycerate 2-kinase: glxK (KU43P_26530); glycerate 2-kinase: KU43P_16250.
* Acyl-[acyl-carrier protein] => Acyl phosphate. Acyl-[acyl-carrier protein] + Orthophosphate <=> Acyl phosphate + Acyl-carrier protein (R12240, EC 2.3.1.274). Catalysed by phosphate acyltransferase: plsX (KU43P_38550).
